Cardiolipin Biosynthesis CL(13:0/14:0/i-16:0/i-18:0) (SMP0666476)

Organism: Rattus norvegicus
Category: Metabolite Pathway / Metabolic
Propagated by homology from SMP0225788

Summary:
Cardiolipin (CL) is an important component of the inner mitochondrial membrane where it constitutes about 20% of the total lipid composition. It is essential for the optimal function of numerous enzymes that are involved in mitochondrial energy metabolism (Wikipedia). Cardiolipin biosynthesis occurs mainly in the mitochondria, but there also exists an alternative synthesis route for CDP-diacylglycerol that takes place in the endoplasmic reticulum. This second route may supplement this pathway. All membrane-localized enzymes are coloured dark green in the image. First, dihydroxyacetone phosphate (or glycerone phosphate) from glycolysis is used by the cytosolic enzyme glycerol-3-phosphate dehydrogenase [NAD(+)] to synthesize sn-glycerol 3-phosphate. Second, the mitochondrial outer membrane enzyme glycerol-3-phosphate acyltransferase esterifies an acyl-group to the sn-1 position of sn-glycerol 3-phosphate to form 1-acyl-sn-glycerol 3-phosphate (lysophosphatidic acid or LPA). Third, the enzyme 1-acyl-sn-glycerol-3-phosphate acyltransferase converts LPA into phosphatidic acid (PA or 1,2-diacyl-sn-glycerol 3-phosphate) by esterifying an acyl-group to the sn-2 position of the glycerol backbone. PA is then transferred to the inner mitochondrial membrane to continue cardiolipin synthesis. Fourth, magnesium-dependent phosphatidate cytidylyltransferase catalyzes the conversion of PA into CDP-diacylglycerol. Fifth, CDP-diacylglycerol--glycerol-3-phosphate 3-phosphatidyltransferase synthesizes phosphatidylglycerophosphate (PGP). Sixth, phosphatidylglycerophosphatase and protein-tyrosine phosphatase dephosphorylates PGP to form phosphatidylglycerol (PG). Last, cardiolipin synthase catalyzes the synthesis of cardiolipin by transferring a phosphatidyl group from a second CDP-diacylglycerol to PG. It requires a divalent metal cation cofactor.

References:
PMID 15057822, PMID 22673903, PMID 15489334, PMID 15632090